One subsystem of AGORA2 Streptococcus agalactiae FSL S3 222, a genome-scale metabolic model of Streptococcus agalactiae FSL S3 222, version 2.01: 5 reactions and 5 genes.

reaction | equation | compartment | EC | gene rule | PMID
L-Glutamate 5-Semialdehyde Dehydratase (Spontaneous) | L-Glutamate 5-semialdehyde => 1-Pyrroline-5-carboxylate + H2O + H+ | cytosol | - | - | -
Glycine Amidinotransferase, Cytosolic | L-arginine + Glycine <=> guanidinoacetic acid + Ornithine | cytosol | 2.1.4.1 | SAG0020_RS0101125 or SAG0020_RS0100035 or fsa [WP_000873297.1] | -
ornithine carbamoyltransferase | Carbamoyl phosphate + Ornithine <=> L-citrulline + H+ + phosphate | cytosol | 2.1.3.3 | 1154780.3.1471_21.peg or 1154780.3.756_21.peg | -
Ornithine Decarboxylase | H+ + Ornithine => CO2 + Putrescine | cytosol | 4.1.1.17 | - | -
Spermidine Synthase | S-Adenosylmethioninamine + Putrescine => 5-Methylthioadenosine + H+ + Spermidine | cytosol | 2.5.1.16 | - | -

Genes: SAG0020_RS0101125, SAG0020_RS0100035, fsa, 1154780.3.1471_21.peg, 1154780.3.756_21.peg

Subsystem: Urea cycle